Bile acid metabolism in Bacillus cereus BAG5X12 1
Subsystem of AGORA2 Bacillus cereus BAG5X12 1, a genome-scale metabolic model of Bacillus cereus BAG5X12 1, version 2.01. It holds 4 reactions and 27 genes.

1. 7alpha,12alpha-dihydroxy-3-oxochol-4-enoate hydro-lyase (DHOCEHL)
   7alpha,12alpha-Dihydroxy-3-oxochol-4-enoate <-> H2O + 12alpha-Hydroxy-3-oxochola-4,6-dienoate  (cytosol)
   Genes: WP_001142111.1

2. Glycodeoxycholate hydrolysis by bile salt hydrolase (EC 3.5.1.24) (GDCABSHe)
   Glycodeoxycholic Acid + H2O -> deoxycholic acid + Glycine + H+  (extracellular space)
   Genes: WP_001240655.1 or WP_016090161.1 or IEG_RS25975 or WP_000135278.1 or IEG_RS06595 or WP_016090155.1 or IEG_RS19775 or WP_000540612.1 or IEG_RS24140 or WP_000509852.1 or IEG_RS13590 or WP_000874038.1 or IEG_RS28410 or IEG_RS08450 or IEG_RS19850 or WP_001181392.1 or WP_000404192.1 or WP_000499469.1 or IEG_RS24325 or IEG_RS01370 or WP_000726522.1 or WP_033668309.1 or WP_000540659.1 or IEG_RS12455

3. rxn03289 (HC01459OR)
   3alpha,7alpha,12alpha,24-Tetrahydroxy-5beta-cholestanoyl-CoA + NAD+ <-> 3alpha,7alpha,12alpha-trihydroxy-24-oxo-5beta-cholestan-26-oyl-CoA(4-) + H+ + NADH  (cytosol)
   Genes: IEG_RS23285 or WP_000486376.1

4. Taurodeoxycholate hydrolysis by bile salt hydrolase (EC 3.5.1.24) (TDCABSHe)
   H2O + Taurodeoxycholic acid -> deoxycholic acid + Taurine  (extracellular space)
   Genes: WP_000726522.1 or WP_033668309.1 or WP_000540659.1 or IEG_RS12455 or IEG_RS19850 or WP_001181392.1 or WP_000404192.1 or WP_000499469.1 or IEG_RS24325 or IEG_RS01370 or IEG_RS19775 or WP_016090155.1 or WP_000540612.1 or IEG_RS24140 or WP_000509852.1 or IEG_RS13590 or WP_000874038.1 or IEG_RS28410 or IEG_RS08450 or WP_016090161.1 or WP_001240655.1 or IEG_RS25975 or WP_000135278.1 or IEG_RS06595